One subsystem of . (ModelSEED/MicrobiomeNotebooks), a genome-scale metabolic model of [Ruminococcus] torques ATCC 27756: 15 reactions and 6 genes.
The model file names no subsystems; reactions are grouped by the subsystem or pathway that their identifiers have in BiGG, VMH, KEGG or MetaCyc, so a group may be only a fragment of its pathway.

- GSH + Formaldehyde <-> S-(Hydroxymethyl)glutathione in the cytosol. S-(hydroxymethyl)glutathione synthase (EC 4.4.1.22), no gene assigned.
- (R)-(homo)3citrate -> H2O + cis-(homo)3aconitate in the cytosol. (R)-(homo)3citrate dehydratase (EC 4.2.1.114), no gene assigned.
- cis-(homo)3aconitate + H2O -> (-)threo-iso(homo)3citrate in the cytosol. cis-(homo)3aconitate hydrolase (EC 4.2.1.114), no gene assigned.
- 2-Oxoadipate + H2O + Acetyl-CoA -> (R)-(homo)2citrate + CoA + H+ in the cytosol. rxn11858 (EC 4.1.3.-), no gene assigned.
- (R)-(homo)2citrate -> H2O + cis-(homo)2aconitate in the cytosol. (R)-(homo)2citrate dehydratase (EC 4.2.1.114), no gene assigned.
- cis-(homo)2aconitate + H2O -> (-)threo-iso(homo)2citrate in the cytosol. cis-(homo)2aconitate hydrolase (EC 4.2.1.114), no gene assigned.
- ATP + L-Threonine + 7-mercaptoheptanoic acid -> ADP + Phosphate + H+ + 7-mercaptoheptanoylthreonine in the cytosol. 7-mercaptoheptanoylthreonine synthase, no gene assigned.
- 7-mercaptoheptanoylthreonine + ATP -> ADP + HTP in the cytosol. coenzyme b synthatse (EC 2.7.1.-), no gene assigned.
- 7,8-didemethyl-8-hydroxy-5-deazariboflavin + lactyl-(2)-diphospho-(5')-guanosine -> H+ + GMP + 10-[(2S,3S,4R)-5-{[(1S)-1-carboxylatoethyl phosphonato]oxy}-2,3,4-trihydroxypentyl]-8-hydroxy- 2,4-dioxo-2H,3H,4H,10H-pyrimido[4,5-b]quinolin-3-ide in the cytosol. (2S)-lactyl-2-diphospho-5'-guanosine:7,8-didemethyl-8-hydroxy-5-deazariboflavin lactylphosphotransferase (EC 2.7.8.28), no gene assigned.
- 10-[(2S,3S,4R)-5-{[(1S)-1-carboxylatoethyl phosphonato]oxy}-2,3,4-trihydroxypentyl]-8-hydroxy- 2,4-dioxo-2H,3H,4H,10H-pyrimido[4,5-b]quinolin-3-ide + L-Glutamate + GTP -> Coenzyme F420-1 + Phosphate + GDP + H+ in the cytosol. L-glutamate:coenzyme F420-0 ligase (GDP-forming) (EC 6.3.2.31), no gene assigned.
- L-Glutamate + GTP + Coenzyme F420-1 -> Phosphate + GDP + H+ + Coenzyme F420 in the cytosol. L-glutamate:coenzyme F420-1 ligase (GDP-forming) (EC 6.3.2.34), no gene assigned.
- ATP + L-Glutamate + Coenzyme F420 -> ADP + Phosphate + H+ + 5-O-({[(2S)-1-{[(1S)-1-carboxylato-4-{[(1S)-1-carboxylato-4-{[(1S)-1,3-dicarboxylatopropyl]amino}-4-oxobutyl]amino}-4-oxobutyl]amino}-1-oxopropan-2-yl]oxy}phosphinato)-1-deoxy-1-(8-hydroxy-2,4-dioxo-2H-pyrimido[4,5-b]quinolin-3-id-10(4H)-yl)-D-ribitol in the cytosol. L-glutamate:coenzyme gamma-F420-2 (ADP-forming) (EC 6.3.2.32), no gene assigned.
- ATP + D-fructose-6-phosphate -> ADP + H+ + D-fructose-1,6-bisphosphate in the cytosol. ATP:D-fructose-6-phosphate 1-phosphotransferase (EC 2.7.1.11), encoded by JBCLGH_00190 or JBCLGH_02120 or JBCLGH_02495 or JBCLGH_11185.
- H2O + D-fructose-1,6-bisphosphate -> Phosphate + D-fructose-6-phosphate in the cytosol. D-Fructose-1,6-bisphosphate 1-phosphohydrolase (EC 3.1.3.11), encoded by JBCLGH_04885.
- D-fructose-1,6-bisphosphate <-> Glycerone-phosphate + Glyceraldehyde3-phosphate in the cytosol. D-fructose-1,6-bisphosphate D-glyceraldehyde-3-phosphate-lyase (glycerone-phosphate-forming) (EC 4.1.2.13), encoded by JBCLGH_10725.

Genes: JBCLGH_00190, JBCLGH_02120, JBCLGH_02495, JBCLGH_11185, JBCLGH_04885, JBCLGH_10725

Subsystem: Methane metabolism